AGORA2 Streptococcus agalactiae FSL S3 102: Beta-alanine metabolism
Organism: Streptococcus agalactiae FSL S3 102
5 reactions and 10 genes.

1. Aminobutyraldehyde Dehydrogenase, EC 1.2.1.-, 1.2.1.19, 1.2.1.3
   4-Aminobutanal + Water + Nicotinamide adenine dinucleotide → 4-Aminobutanoate + 2 proton + Nicotinamide adenine dinucleotide - reduced  (cytosol)
   Genes: SAG0040_RS19800 or WP_000542446.1

2. beta-Alanyl-CoA cmmonia-lyase
   beta-Alanyl-CoA ⇌ proton + Ammonium + acryloyl-CoA(4-)  (cytosol)
   Genes: SAG0040_RS12210 or WP_000164580.1

3. beta-Alanyl-N(pai)-methyl-L-histidine hydrolase
   Anserine + Water ⇌ 3-Methylhistidine + beta-alanine  (cytosol)
   Genes: SAG0040_RS15550

4. N-(D-1-carboxyethyl)-beta-alanine:NAD+ oxidoreductase(beta-alanine-forming)
   beta-Alanopine + Water + Nicotinamide adenine dinucleotide ⇌ beta-alanine + proton + Nicotinamide adenine dinucleotide - reduced + Pyruvate  (cytosol)
   Genes: QOR44_RS06445 or SAG0040_RS13715 or QOR44_RS08795

5. N-Acetyl-beta-alanine amidohydrolase
   Water + N-Acetyl-beta-alanine ⇌ Acetate + beta-alanine  (cytosol)
   Genes: SAG0040_RS16770 or WP_000170466.1

Genes: SAG0040_RS19800, WP_000542446.1, SAG0040_RS12210, WP_000164580.1, SAG0040_RS15550, QOR44_RS06445, SAG0040_RS13715, QOR44_RS08795, SAG0040_RS16770, WP_000170466.1